Path2Models BMID000000140717: Arginine and proline metabolism
Organism: Desulfotalea psychrophila (strain LSv54 / DSM 12343)
49 reactions and 58 genes.
The model assigns no subsystems; reactions are grouped by the KEGG pathway of their KEGG reaction, so a group may be only a fragment of its pathway. Arrows are two-way because the pipeline did not curate directions.

1. L-Glutamate:ammonia ligase (ADP-forming) (MNXR32767_i), EC 6.3.1.2
   H(+) + L-glutamine zwitterion + ADP + phosphate <=> NH4(+) + ATP + L-glutamate  (intracellular)
   Genes: DP0930 or MetaCyc_GJW5_957_MONOMER

2. L-glutamate:NAD+ oxidoreductase (deaminating) (MNXR32818_i), EC 1.4.1.2, 1.4.1.3, 1.4.1.4
   H2O + NAD(+) + L-glutamate <=> H(+) + NADH(2-) + NH4(+) + 2-oxoglutarate  (intracellular)
   Genes: DP1198 or DP2840 or DP0632 or DP2623 or DP2938

3. L-Glutamate:NADP+ oxidoreductase (deaminating) (MNXR33333_i), EC 1.4.1.13, 1.4.1.2, 1.4.1.3, 1.4.1.4
   H2O + NADP(+) + L-glutamate <=> H(+) + NH4(+) + 2-oxoglutarate + NADPH  (intracellular)
   Genes: DP1198 or DP2840 or DP0632 or DP2623 or DP2938 or MetaCyc_GJW5_1237_MONOMER or MetaCyc_GJW5_510_MONOMER or MetaCyc_GJW5_513_MONOMER or MetaCyc_GJW5_639_MONOMER or MetaCyc_GJW5_920_MONOMER or MetaCyc_GJW5_2704_MONOMER or MetaCyc_GJW5_2705_MONOMER or MetaCyc_GJW5_2923_MONOMER

4. N2-Acetyl-L-ornithine:2-oxoglutarate aminotransferase (MNXR30610_i), EC 2.6.1.11
   2-oxoglutarate + N(2)-acetyl-L-ornithine zwitterion <=> 2-acetamido-5-oxopentanoate + L-glutamate  (intracellular)
   Genes: DP0438 or MetaCyc_GJW5_443_MONOMER

5. N-acetyl-L-glutamate-5-semialdehyde:NADP+ 5-oxidoreductase (phosphrylating) (MNXR571_i), EC 1.2.1.38
   H(+) + N-acetyl-L-gamma-glutamyl phosphate(3-) + NADPH <=> 2-acetamido-5-oxopentanoate + NADP(+) + phosphate  (intracellular)
   Genes: DP1325 or MetaCyc_GJW5_1372_MONOMER

6. (S)-1-pyrroline-5-carboxylate:NADP+ oxidoreductase (MNXR32829_i), EC 1.5.1.12
   2 H2O + (S)-1-pyrroline-5-carboxylate + NADP(+) <=> H(+) + NADPH + L-glutamate  (intracellular)
   Genes: DP2491 or MetaCyc_GJW5_2558_MONOMER

7. (S)-1-pyrroline-5-carboxylate:NAD+ oxidoreductase (MNXR32068_i), EC 1.5.1.-, 1.5.1.12
   2 H2O + (S)-1-pyrroline-5-carboxylate + NAD(+) <=> H(+) + NADH(2-) + L-glutamate  (intracellular)
   Genes: DP2491

8. acetyl-CoA:L-glutamate N-acetyltransferase (MNXR30582_i), EC 2.1.4.1, 2.3.1.1
   H(+) + CoA + N-acetyl-L-glutamate(2-) <=> acetyl-CoA(4-) + L-glutamate  (intracellular)
   Genes: DP2741 or DP2751 or MetaCyc_GJW5_2834_MONOMER

9. N2-Acetyl-L-ornithine:L-glutamate N-acetyltransferase (MNXR33559_i), EC 2.3.1.35
   L-ornithinium(1+) + N-acetyl-L-glutamate(2-) <=> N(2)-acetyl-L-ornithine zwitterion + L-glutamate  (intracellular)
   Genes: DP2741 or MetaCyc_GJW5_2824_MONOMER

10. N2-Acetyl-L-ornithine amidohydrolase (MNXR437_i), EC 3.5.1.14, 3.5.1.16
   H2O + N(2)-acetyl-L-ornithine zwitterion <=> L-ornithinium(1+) + acetate  (intracellular)
   Genes: DP2741 or MetaCyc_GJW5_1157_MONOMER

11. Carbamoyl-phosphate:L-ornithine carbamoyltransferase (MNXR3940_i), EC 2.1.3.3
   H(+) + L-citrulline zwitterion + phosphate <=> L-ornithinium(1+) + carbamoyl phosphate(2-)  (intracellular)
   Genes: DP0437 or MetaCyc_GJW5_442_MONOMER

12. L-Arginine amidinohydrolase (MNXR780_i), EC 3.5.3.1
   H2O + L-argininium(1+) <=> L-ornithinium(1+) + urea  (intracellular)
   Genes: MetaCyc_GJW5_1439_MONOMER

13. L-Ornithine:2-oxo-acid aminotransferase (MNXR32762_i), EC 2.6.1.13
   L-ornithinium(1+) + 2-oxoglutarate <=> L-glutamic 5-semialdehyde zwitterion + L-glutamate  (intracellular)
   Genes: MetaCyc_GJW5_443_MONOMER

14. L-Glutamate 5-semialdehyde:NAD+ oxidoreductase (MNXR32297_i), EC 1.5.1.12
   H2O + L-glutamic 5-semialdehyde zwitterion + NAD(+) <=> 2 H(+) + NADH(2-) + L-glutamate  (intracellular)
   Genes: DP2491

15. L-erythro-4-hydroxyglutamate:2-oxoglutarate aminotransferase (MNXR59766_i), EC 2.6.1.1, 2.6.1.23
   2-oxoglutarate + 4-hydroxy-L-glutamate(1-) <=> L-glutamate + D-4-hydroxy-2-oxoglutarate  (intracellular)
   Genes: DP2938

16. D-4-Hydroxy-2-oxoglutarate glyoxylate-lyase (MNXR56317_i), EC 4.1.1.3, 4.1.2.14, 4.1.3.16
   pyruvate + glyoxylate <=> D-4-hydroxy-2-oxoglutarate  (intracellular)
   Genes: DP0687

17. D-Aspartate:2-oxoglutarate aminotransferase (MNXR59767_i), EC 2.6.1.21
   4-hydroxy-L-glutamate(1-) + oxaloacetate <=> D-4-hydroxy-2-oxoglutarate + D-aspartate(1-)  (intracellular)
   Genes: DP2938

18. ATP:L-glutamate 5-phosphotransferase (MNXR32778_i), EC 2.7.2.11
   ATP + L-glutamate <=> L-gamma-glutamyl phosphate(2-) + ADP  (intracellular)
   Genes: DP2589 or MetaCyc_GJW5_2670_MONOMER

19. L-glutamate-5-semialdehyde:NADP+ 5-oxidoreductase (phosphorylating) (MNXR2454_i), EC 1.2.1.41
   H(+) + L-gamma-glutamyl phosphate(2-) + NADPH <=> L-glutamic 5-semialdehyde zwitterion + NADP(+) + phosphate  (intracellular)
   Genes: DP2588 or MetaCyc_GJW5_2669_MONOMER

20. R03314 (MNXR2453_i)
   H(+) + H2O + (S)-1-pyrroline-5-carboxylate <=> L-glutamic 5-semialdehyde zwitterion  (intracellular)

21. L-Proline:NADP+ 5-oxidoreductase (MNXR55820_i), EC 1.5.1.2
   2 H(+) + (S)-1-pyrroline-5-carboxylate + NADPH <=> L-proline + NADP(+)  (intracellular)
   Genes: DP2233 or DP2492 or MetaCyc_GJW5_2299_MONOMER

22. trans-4-Hydroxy-L-proline:NADP+ 5-oxidoreductase (MNXR3012_i), EC 1.5.1.12, 1.5.1.2
   H(+) + H(+) + NADPH + 1-pyrroline-3-hydroxy-5-carboxylate <=> NADP(+) + trans-4-hydroxy-L-proline zwitterion  (intracellular)
   Genes: DP2233

23. trans-4-Hydroxy-L-proline:NAD+ 5-oxidoreductase (MNXR3011_i), EC 1.5.1.12, 1.5.1.2
   H(+) + H(+) + NADH(2-) + 1-pyrroline-3-hydroxy-5-carboxylate <=> NAD(+) + trans-4-hydroxy-L-proline zwitterion  (intracellular)
   Genes: DP2233

24. trans-4-Hydroxy-L-proline:(acceptor) oxidoreductase (MNXR59472_i), EC 1.5.-.-, 1.5.1.12, 1.5.99.8
   H(+) + FADH2 + 1-pyrroline-3-hydroxy-5-carboxylate <=> trans-4-hydroxy-L-proline zwitterion + FAD  (intracellular)
   Genes: DP2233

25. L-Proline:NAD+ 5-oxidoreductase (MNXR4062_i), EC 1.5.1.2, 1.5.99.8
   H(+) + H(+) + NADH(2-) + (S)-1-pyrroline-5-carboxylate <=> L-proline + NAD(+)  (intracellular)
   Genes: DP2233 or DP2492

26. L-1-Pyrroline-3-hydroxy-5-carboxylate:NAD+ oxidoreductase (MNXR26532_i), EC 1.5.1.-, 1.5.1.12
   2 H2O + NAD(+) + 1-pyrroline-3-hydroxy-5-carboxylate <=> H(+) + NADH(2-) + 4-hydroxy-L-glutamate(1-)  (intracellular)
   Genes: DP2491 or MetaCyc_GJW5_2558_MONOMER

27. L-1-Pyrroline-3-hydroxy-5-carboxylate:NADP+ oxidoreductase (MNXR26535_i), EC 1.5.1.12
   2 H2O + NADP(+) + 1-pyrroline-3-hydroxy-5-carboxylate <=> H(+) + 4-hydroxy-L-glutamate(1-) + NADPH  (intracellular)
   Genes: DP2491

28. L-erythro-4-Hydroxyglutamate:NAD+ oxidoreductase (MNXR54919_i), EC 1.5.1.12, 1.5.99.8
   H2O + L-4-hydroxyglutamate semialdehyde + NAD(+) <=> 2 H(+) + NADH(2-) + 4-hydroxy-L-glutamate(1-)  (intracellular)
   Genes: DP2491 or DP2492

29. 4-aminobutanal:NAD+ 1-oxidoreductase (MNXR337_i), EC 1.2.1.-, 1.2.1.19, 1.2.1.3
   H2O + 4-ammoniobutanal + NAD(+) <=> 2 H(+) + NADH(2-) + 4-aminobutanoate  (intracellular)
   Genes: DP2332

30. 4-Aminobutyraldehyde:NAD+ oxidoreductase (MNXR14923_i), EC 1.2.1.3
   H2O + 4-ammoniobutanal + NADP(+) <=> 2 H(+) + 4-aminobutanoate + NADPH  (intracellular)
   Genes: DP2332

31. N4-Acetylaminobutanal:NAD+ oxidoreductase (MNXR3689_i), EC 1.2.1.3
   2 H(+) + NADH(2-) + 4-acetamidobutanoate <=> 4-acetamidobutanal + H2O + NAD(+)  (intracellular)
   Genes: DP2332

32. N2-(D-1-carboxyethyl)-L-arginine:NAD+ oxidoreductase (L-arginine-forming) (MNXR6357_i), EC 1.5.1.11
   H2O + D-octopine dizwitterion + NAD(+) <=> H(+) + NADH(2-) + pyruvate + L-argininium(1+)  (intracellular)
   Genes: MetaCyc_GJW5_2312_MONOMER or MetaCyc_GJW5_2314_MONOMER

33. 2-(Nomega-L-arginino)succinate arginine-lyase (fumarate-forming) (MNXR782_i), EC 4.3.2.1
   L-argininium(1+) + fumarate(2-) <=> (N(omega)-L-arginino)succinate(1-)  (intracellular)
   Genes: DP0435 or MetaCyc_GJW5_440_MONOMER

34. L-Citrulline:L-aspartate ligase (AMP-forming) (MNXR783_i), EC 6.3.4.5
   H(+) + diphosphate(3-) + AMP + (N(omega)-L-arginino)succinate(1-) <=> L-citrulline zwitterion + ATP + L-aspartate(1-)  (intracellular)
   Genes: DP0436 or MetaCyc_GJW5_441_MONOMER

35. ATP:L-arginine Nomega-phosphotransferase (MNXR6096_i), EC 2.7.3.3
   H(+) + N(omega)-phosphonato-L-arginine + ADP <=> ATP + L-argininium(1+)  (intracellular)
   Genes: MetaCyc_GJW5_1067_MONOMER

36. L-Arginine:oxygen 2-oxidoreductase (decarboxylating) (MNXR5599_i), EC 1.13.12.1
   dioxygen + L-argininium(1+) <=> CO(2) + H2O + 4-guanidiniumylbutanamide(1+)  (intracellular)
   Genes: MetaCyc_GJW5_2067_MONOMER

37. ATP:carbamate phosphotransferase (MNXR1064_i), EC 2.7.2.2
   2 H(+) + carbamoyl phosphate(2-) + ADP <=> CO(2) + NH4(+) + ATP  (intracellular)

38. S-adenosyl-L-methionine carboxy-lyase [(5-deoxy-5-adenosyl)(3-aminopropyl)methylsulfonium-forming] (MNXR484_i), EC 4.1.1.50
   H(+) + S-adenosyl-L-methionine <=> CO(2) + S-adenosylmethioninaminium  (intracellular)

39. S-adenosylmethioninamine:putrescine 3-aminopropyltransferase (MNXR4892_i), EC 2.5.1.16
   H(+) + spermidine(3+) + 5'-S-methyl-5'-thioadenosine <=> putrescine + S-adenosylmethioninaminium  (intracellular)
   Genes: DP3107 or MetaCyc_GJW5_3194_MONOMER

40. S-adenosylmethioninamine:spermidine 3-aminopropyltransferase (MNXR4895_i), EC 2.5.1.16, 2.5.1.22
   H(+) + 5'-S-methyl-5'-thioadenosine + spermine(4+) <=> spermidine(3+) + S-adenosylmethioninaminium  (intracellular)
   Genes: DP3107

41. Agmatine amidinohydrolase (MNXR558_i), EC 3.5.3.11
   H2O + agmatinium(2+) <=> urea + putrescine  (intracellular)
   Genes: DP1391 or MetaCyc_GJW5_1439_MONOMER

42. L-arginine carboxy-lyase (agmatine-forming) (MNXR778_i), EC 4.1.1.19
   H(+) + L-argininium(1+) <=> CO(2) + agmatinium(2+)  (intracellular)
   Genes: MetaCyc_GJW5_2067_MONOMER

43. Carbon-dioxide:ammonia ligase (ADP-forming,carbamate-phosphorylating) (MNXR6370_i), EC 6.3.4.16
   3 H(+) + carbamoyl phosphate(2-) + 2 ADP + phosphate <=> CO(2) + NH4(+) + H2O + 2 ATP  (intracellular)
   Genes: MetaCyc_GJW5_3183_MONOMER

44. Creatinine iminohydrolase (MNXR5481_i), EC 3.5.4.1, 3.5.4.21
   H(+) + creatinine + H2O <=> NH4(+) + N-methylhydantoin  (intracellular)
   Genes: DP2354

45. L-Glutamine amidohydrolase (MNXR32746_i), EC 1.4.1.13, 1.4.7.1, 3.5.1.2, 3.5.1.38, 4.3.3.6, 6.3.5.4, 6.3.5.5
   H2O + L-glutamine zwitterion <=> NH4(+) + L-glutamate  (intracellular)
   Genes: DP0930 or MetaCyc_GJW5_33_MONOMER or MetaCyc_GJW5_510_MONOMER or MetaCyc_GJW5_513_MONOMER or MetaCyc_GJW5_639_MONOMER or MetaCyc_GJW5_920_MONOMER or MetaCyc_GJW5_2704_MONOMER or MetaCyc_GJW5_2705_MONOMER or MetaCyc_GJW5_3183_MONOMER or MetaCyc_GJW5_3182_MONOMER

46. L-proline:(acceptor) oxidoreductase (MNXR56693_i), EC 1.5.99.8
   H(+) + AH2 + (S)-1-pyrroline-5-carboxylate <=> L-proline + an oxidized electron acceptor  (intracellular)
   Genes: DP2492 or DP2233 or MetaCyc_GJW5_2559_MONOMER

47. R00135 (MNXR59113_i), EC 3.4.11.5
   H2O + a peptide <=> L-proline + a peptide  (intracellular)
   Genes: DP1408

48. ATP:N-acetyl-L-glutamate 5-phosphotransferase (MNXR382_i), EC 2.7.2.8
   ATP + N-acetyl-L-glutamate(2-) <=> N-acetyl-L-gamma-glutamyl phosphate(3-) + ADP  (intracellular)
   Genes: DP0439 or MetaCyc_GJW5_444_MONOMER

49. ATP:creatine N-phosphotransferase (MNXR1184_i), EC 2.7.3.2
   H(+) + ADP + N-phosphocreatinate(2-) <=> ATP + creatine zwitterion  (intracellular)
   Genes: DP1035

Genes: DP0436, MetaCyc_GJW5_441_MONOMER, DP0435, MetaCyc_GJW5_440_MONOMER, DP1198, DP2840, DP0632, DP2623, DP2938, MetaCyc_GJW5_1237_MONOMER, MetaCyc_GJW5_510_MONOMER, MetaCyc_GJW5_513_MONOMER, MetaCyc_GJW5_639_MONOMER, MetaCyc_GJW5_920_MONOMER, MetaCyc_GJW5_2704_MONOMER, MetaCyc_GJW5_2705_MONOMER, MetaCyc_GJW5_2923_MONOMER, DP0930, MetaCyc_GJW5_957_MONOMER, DP2491, MetaCyc_GJW5_2558_MONOMER, DP3107, MetaCyc_GJW5_3194_MONOMER, DP0437, MetaCyc_GJW5_442_MONOMER, DP2741, DP2751, MetaCyc_GJW5_2834_MONOMER, DP0439, MetaCyc_GJW5_444_MONOMER, DP1325, MetaCyc_GJW5_1372_MONOMER, DP0438, MetaCyc_GJW5_443_MONOMER, MetaCyc_GJW5_2824_MONOMER, DP2233, DP2492, MetaCyc_GJW5_2299_MONOMER, MetaCyc_GJW5_2559_MONOMER, DP1408, DP0687, DP1035, DP1391, MetaCyc_GJW5_1439_MONOMER, DP2589, MetaCyc_GJW5_2670_MONOMER, DP2588, MetaCyc_GJW5_2669_MONOMER, DP2332, DP2354, MetaCyc_GJW5_33_MONOMER, MetaCyc_GJW5_3183_MONOMER, MetaCyc_GJW5_3182_MONOMER, MetaCyc_GJW5_1157_MONOMER, MetaCyc_GJW5_2312_MONOMER, MetaCyc_GJW5_2314_MONOMER, MetaCyc_GJW5_1067_MONOMER, MetaCyc_GJW5_2067_MONOMER